One subsystem of universe_cyanobacteria (cdanielmachado/carveme), a genome-scale metabolic model of an organism or community that the file does not name: 18 reactions.
The model file names no subsystems; reactions are grouped by the subsystem or pathway that their identifiers have in BiGG, VMH, KEGG or MetaCyc, so a group may be only a fragment of its pathway.

reaction | equation | compartment | EC | gene rule | PMID
4-hydroxy-L-threonine aldolase | 4-Hydroxy-L-threonine ⇌ Glycolaldehyde + Glycine | cytosol | - | - | -
Alanine glyoxylate aminotransferase  irreversible | L-Alanine + Glyoxylate ⇌ Glycine + Pyruvate | cytosol | 2.6.1.44 | - | -
Glycine hydroxymethyltransferase, reversible | L-Serine + 5,6,7,8-Tetrahydrofolate ⇌ Glycine + H2O + 5,10-Methylenetetrahydrofolate | cytosol | 2.1.2.1 | - | -
Glycine C-acetyltransferase | Acetyl-CoA + Glycine ⇌ L-2-Amino-3-oxobutanoate + Coenzyme A | cytosol | 2.3.1.29, 2.3.1.37 | - | -
(S)-alpha-hydroxyglutarate dehydrogenase | (S)-2-Hydroxyglutarate + Nicotinamide adenine dinucleotide ⇌ 2-Oxoglutarate + H+ + Nicotinamide adenine dinucleotide - reduced | cytosol | 1.1.1.272, 1.1.1.399, 1.1.1. | - | -
D-serine dehydrogenase | Nicotinamide adenine dinucleotide phosphate + D-Serine ⇌ 2-Aminomalonate semialdehyde + H+ + Nicotinamide adenine dinucleotide phosphate - reduced | cytosol | - | - | -
L-serine dehydrogenase | Nicotinamide adenine dinucleotide phosphate + L-Serine ⇌ 2-Aminomalonate semialdehyde + H+ + Nicotinamide adenine dinucleotide phosphate - reduced | cytosol | 1.1.1.276 | - | -
Glycerate kinase | ATP + (R)-Glycerate → D-Glycerate 2-phosphate + ADP + H+ | cytosol | 2.7.1.165, 2.7.1.31 | - | -
Homoserine dehydrogenase  NADH   irreversible | L-Aspartate 4-semialdehyde + H+ + Nicotinamide adenine dinucleotide - reduced → L-Homoserine + Nicotinamide adenine dinucleotide | cytosol | 1.1.1.3 | - | -
Phosphoglycerate dehydrogenase | 3-Phospho-D-glycerate + Nicotinamide adenine dinucleotide → 3-Phosphohydroxypyruvate + H+ + Nicotinamide adenine dinucleotide - reduced | cytosol | 1.1.1.95 | - | -
Phosphoserine transaminase | 3-Phosphohydroxypyruvate + L-Glutamate → 2-Oxoglutarate + O-Phospho-L-serine | cytosol | 2.6.1.52 | - | -
Phosphoserine phosphatase (L-serine) | H2O + O-Phospho-L-serine → Phosphate + L-Serine | cytosol | 3.1.3.3 | - | -
L-serine deaminase | L-Serine → Ammonium + Pyruvate | cytosol | 4.3.1.15, 4.3.1.17, 4.3.1.19 | - | -
Phospho-L-serine phosphatase (periplasmic) | H2O + O-Phospho-L-serine → Phosphate + L-Serine | periplasm | 3.1.3.3 | - | -
Sarcosine oxidase | H2O + O2 + Sarcosine → Formaldehyde + Glycine + Hydrogen peroxide | cytosol | 1.5.3.1 | - | -
D-serine deaminase | D-Serine → Ammonium + Pyruvate | cytosol | 4.3.1.18 | - | -
S-2-hydroxyglutarate oxidase | (S)-2-Hydroxyglutarate + O2 → 2-Oxoglutarate + Hydrogen peroxide | cytosol | - | - | -
L-threonine dehydrogenase | Nicotinamide adenine dinucleotide + L-Threonine → L-2-Amino-3-oxobutanoate + H+ + Nicotinamide adenine dinucleotide - reduced | cytosol | 1.1.1.103 | - | -

Subsystem: Glycine and Serine Metabolism